SRR9222246.asm1 (Gibbons-Lab/2021_microbiome_course_data): Citric Acid Cycle
Organism: an organism or community that the file does not name
12 reactions and 13 genes.
The model file names no subsystems; reactions are grouped by the subsystem or pathway that their identifiers have in BiGG, VMH, KEGG or MetaCyc, so a group may be only a fragment of its pathway.

1. Fumarate reductase (FRD3), EC 1.3.99.1
   2-Demethylmenaquinol 8 + Fumarate → 2-Demethylmenaquinone 8 + Succinate  (cytosol)

2. Succinyl-CoA synthetase (ADP-forming) (SUCOAS), EC 6.2.1.5
   ATP + CoA + Succinate ⇌ ADP + Phosphate + Succinyl-CoA  (cytosol)

3. Fumarase (FUM), EC 4.2.1.2
   Fumarate + H2O ⇌ L-Malate  (cytosol)

4. Malate dehydrogenase (MDH), EC 1.1.1.299, 1.1.1.37
   L-Malate + NAD+ ⇌ H+ + NADH + Oxaloacetate  (cytosol)
   Genes: k141_18_8 or k141_20_46

5. Citrate synthase (CS), EC 2.3.3.1, 2.3.3.16, 2.3.3.3
   Acetyl-CoA + H2O + Oxaloacetate → Citrate + CoA + H+  (cytosol)
   Genes: k141_171_56

6. Aconitate hydratase (ACONT), EC 4.2.1.3
   Citrate ⇌ Isocitrate  (cytosol)
   Genes: k141_171_57 or k141_84_25 or k141_84_26

7. Aconitase (half-reaction B, Isocitrate hydro-lyase) (ACONTb), EC 4.2.1.3
   Cis-Aconitate + H2O ⇌ Isocitrate  (cytosol)
   Genes: k141_171_57 or k141_84_25

8. Isocitrate dehydrogenase (NADP) (ICDHyr), EC 1.1.1.42
   Isocitrate + NADP+ ⇌ 2-Oxoglutarate + CO2 + NADPH  (cytosol)
   Genes: k141_171_55

9. 2-Oxogluterate dehydrogenase (AKGDH), EC 1.2.1.52, 1.2.4.2, 1.8.1.4, 2.3.1.61
   2-Oxoglutarate + CoA + NAD+ → CO2 + NADH + Succinyl-CoA  (cytosol)
   Genes: k141_18_210 or k141_18_211 or (k141_174_65 and k141_18_211) or (k141_18_210 and k141_18_211) or (k141_18_210 and k141_25_21)

10. 2 oxoglutarate decarboxylase (OXGDC), EC 4.1.1.71
   2-Oxoglutarate + H+ → CO2 + Succinic semialdehyde  (cytosol)
   Genes: k141_18_124

11. Aconitase (half-reaction A, Citrate hydro-lyase) (ACONTa), EC 4.2.1.3
   Citrate ⇌ Cis-Aconitate + H2O  (cytosol)
   Genes: k141_171_57 or k141_84_25

12. Succinate dehydrogenase (SUCD1), EC 1.3.5.1
   FADH2 + Fumarate → FAD + Succinate  (cytosol)
   Genes: k141_92_41